Polyketide sugar unit biosynthesis in Geobacter lovleyi (strain ATCC BAA-1151 / DSM 17278 / SZ)
Subsystem of Path2Models BMID000000140747, a genome-scale metabolic model of Geobacter lovleyi (strain ATCC BAA-1151 / DSM 17278 / SZ). It holds 4 reactions and 9 genes.
The model assigns no subsystems; reactions are grouped by the KEGG pathway of their KEGG reaction, so a group may be only a fragment of its pathway. Arrows are two-way because the pipeline did not curate directions.

1. dTDP-6-deoxy-L-talose:NADP+ 4-oxidoreductase (MNXR19172_i), EC 1.1.1.133, 1.1.1.134
   H(+) + dTDP-4-dehydro-6-deoxy-L-mannose(2-) + NADPH <=> NADP(+) + dTDP-6-deoxy-beta-L-mannose  (intracellular)
   Genes: Glov_1659 or MetaCyc_GH32_1684_MONOMER

2. dTDP-4-dehydro-6-deoxy-D-glucose 3,5-epimerase (MNXR20325_i), EC 5.1.3.13
   dTDP-4-dehydro-6-deoxy-L-mannose(2-) <=> dTDP-4-dehydro-6-deoxy-alpha-D-glucose  (intracellular)
   Genes: Glov_1838 or MetaCyc_GH32_1864_MONOMER

3. dTDPglucose 4,6-hydro-lyase (MNXR5009_i), EC 4.2.1.46
   H2O + dTDP-4-dehydro-6-deoxy-alpha-D-glucose <=> dTDP-alpha-D-glucose  (intracellular)
   Genes: Glov_1140 or Glov_1658 or MetaCyc_GH32_1683_MONOMER

4. dTTP:alpha-D-glucose-1-phosphate thymidylyltransferase (MNXR31449_i), EC 2.7.7.24, 2.7.7.33
   H(+) + diphosphate(3-) + dTDP-alpha-D-glucose <=> H(+) + dTTP(3-) + alpha-D-glucose 1-phosphate(2-)  (intracellular)
   Genes: Glov_0478 or MetaCyc_GH32_480_MONOMER